# Terpenoid backbone biosynthesis - Streptococcus suis YB51 (serotype 3)
KEGG pathway ssuy00900
Organism: Streptococcus suis YB51 (serotype 3) (Prokaryotes > Bacteria > Bacilli > Streptococcus)
The steps and any description are KEGG's general ones. This genome's genes are matched to them by orthology.
Class: Metabolism > Metabolism of terpenoids and polyketides

## C10-C20 isoprenoid biosynthesis, bacteria (module M00364, complete in this genome)
Step 1: Dimethylallyl diphosphate + Isopentenyl diphosphate => Geranyl diphosphate. Dimethylallyl diphosphate + Isopentenyl diphosphate <=> Diphosphate + Geranyl diphosphate (R01658, EC 2.5.1.1). Catalysed by geranylgeranyl diphosphate synthase, type II: YB51_7385.
Step 2: Geranyl diphosphate + Isopentenyl diphosphate => trans,trans-Farnesyl diphosphate. Geranyl diphosphate + Isopentenyl diphosphate <=> Diphosphate + trans,trans-Farnesyl diphosphate (R02003, EC 2.5.1.10). Catalysed by geranylgeranyl diphosphate synthase, type II: YB51_7385.
Step 3: trans,trans-Farnesyl diphosphate + Isopentenyl diphosphate => Geranylgeranyl diphosphate. trans,trans-Farnesyl diphosphate + Isopentenyl diphosphate <=> Diphosphate + Geranylgeranyl diphosphate (R02061, EC 2.5.1.29). Catalysed by geranylgeranyl diphosphate synthase, type II: YB51_7385.

## C5 isoprenoid biosynthesis, mevalonate pathway (module M00095, partly present)
Step 1: Acetyl-CoA <=> Acetoacetyl-CoA. 2 Acetyl-CoA <=> CoA + Acetoacetyl-CoA (R00238, EC 2.3.1.9). Catalysed by acetyl-CoA C-acetyltransferase: YB51_7325.
Step 2: Acetoacetyl-CoA + Acetyl-CoA => (S)-3-Hydroxy-3-methylglutaryl-CoA. (S)-3-Hydroxy-3-methylglutaryl-CoA + CoA <=> Acetyl-CoA + H2O + Acetoacetyl-CoA (R01978, EC 2.3.3.10). Catalysed by hydroxymethylglutaryl-CoA synthase: YB51_7330.
Step 3: (S)-3-Hydroxy-3-methylglutaryl-CoA => (R)-Mevalonate. Reaction R02082. No gene is listed for this step.
Step 4: (R)-Mevalonate => (R)-5-Phosphomevalonate. ATP + (R)-Mevalonate <=> ADP + (R)-5-Phosphomevalonate (R02245, EC 2.7.1.36). Catalysed by mevalonate kinase: YB51_1450.
Step 5: (R)-5-Phosphomevalonate => (R)-5-Diphosphomevalonate. ATP + (R)-5-Phosphomevalonate <=> ADP + (R)-5-Diphosphomevalonate (R03245, EC 2.7.4.2). Catalysed by phosphomevalonate kinase: YB51_1460.
Step 6: (R)-5-Diphosphomevalonate => Isopentenyl diphosphate. ATP + (R)-5-Diphosphomevalonate <=> ADP + Orthophosphate + Isopentenyl diphosphate + CO2 (R01121, EC 4.1.1.33). Catalysed by diphosphomevalonate decarboxylase: YB51_1455.
Step 7: Isopentenyl diphosphate <=> Dimethylallyl diphosphate (R01123, EC 5.3.3.2). Catalysed by isopentenyl-diphosphate Delta-isomerase: YB51_1465.

## Further reactions
  (S)-3-Hydroxy-3-methylglutaryl-CoA <=> (R)-Mevalonate. (R)-Mevalonate + CoA + 2 NAD+ <=> (S)-3-Hydroxy-3-methylglutaryl-CoA + 2 NADH + 2 H+ (R02081, EC 1.1.1.88). Catalysed by hydroxymethylglutaryl-CoA reductase: YB51_7335.
  trans,trans-Farnesyl diphosphate => di-trans,poly-cis-Undecaprenyl diphosphate. trans,trans-Farnesyl diphosphate + 8 Isopentenyl diphosphate <=> di-trans,poly-cis-Undecaprenyl diphosphate + 8 Diphosphate (R06447, EC 2.5.1.31). Catalysed by undecaprenyl diphosphate synthase: YB51_8910.

## Modules complete in this genome
  C10-C20 isoprenoid biosynthesis, bacteria (M00364)
